Triacylglycerol Degradation TG(18:3(6Z,9Z,12Z)/20:1(11Z)/22:1(13Z)) (SMP0013295, PW014159)

Organism: Arabidopsis thaliana
Category: Metabolite Pathway / Metabolic

Description:
In higher plants, the primary seed storage reserve is triacylglycerol rather than carbohydrates. Thus, triacylglycerol degradation is an important pathway from which plants obtain energy for growth. First, triacylglycerol lipase, an enzyme localized to the oil body (storage vacuole) membrane, catalyzes the conversion of a triglyceride into a 1,2-diglyceride. Second, the predicted enzyme diglyceride lipase (coloured orange in the image) is theorized to catalyze the conversion of a 1,2-diglyceride iinto a 2-acylglycerol. Third, a 2-acylglycerol is spontaneously converted into a 1-monoglyceride. Fourth, acylhydrolase catalyzes the conversion of a 1-monoglyceride into glycerol. Fifth, glycerol kinase catalyzes the conversion of glycerol into glycerol 3-phosphate. Sixth, glycerol-3-phosphate dehydrogenase (coloured dark green in the image), localized to the mitochondrial inner membrane, catalyzes the conversion of glycerol 3-phosphate into glycerone phosphate.

Proteins:
glycerol kinase (NHO1, Q9M8L4); acylhydrolase (DSEL, O49523); glycerol 3-phosphate transporter (?, Z0Z000); glycerol-3-phosphate dehydrogenase (SDP6, Q9SS48); diglyceride lipase (?, Z0Z000); triacylglycerol lipase (SDP1, Q9LZA6)

Metabolites:
11Z-Eicosenoic acid; Adenosine diphosphate; Adenosine triphosphate; DG(18:3(6Z,9Z,12Z)/20:1(11Z)/0:0); Erucic acid; Gamma-Linolenic acid; Glycerol; Glycerol 3-phosphate; Glycerone phosphate; Hydrogen Ion; MG(0:0/20:1(11Z)/0:0); MG(20:1(11Z)/0:0/0:0); TG(18:3(6Z,9Z,12Z)/20:1(11Z)/22:1(13Z)); Water; an electron-transfer quinone; electron-transfer quinol

Steps:
1. Water + TG(18:3(6Z,9Z,12Z)/20:1(11Z)/22:1(13Z)) => DG(18:3(6Z,9Z,12Z)/20:1(11Z)/0:0) + Hydrogen Ion + Erucic acid; catalyst: triacylglycerol lipase (SDP1); EC 3.1.1.3
2. DG(18:3(6Z,9Z,12Z)/20:1(11Z)/0:0) + Water => Gamma-Linolenic acid + Hydrogen Ion + MG(0:0/20:1(11Z)/0:0); catalyst: diglyceride lipase (?); EC 3.1.1.34/3.1.1.79
3. MG(0:0/20:1(11Z)/0:0) => MG(20:1(11Z)/0:0/0:0); spontaneous
4. Water + MG(20:1(11Z)/0:0/0:0) => Glycerol + Hydrogen Ion + 11Z-Eicosenoic acid; catalyst: acylhydrolase (DSEL); EC 3.1.1.23
5. Glycerol + Adenosine triphosphate <=> Adenosine diphosphate + Hydrogen Ion + Glycerol 3-phosphate; catalyst: glycerol kinase (NHO1); EC 2.7.1.30
6. Transport: Glycerol 3-phosphate [Cytosol] => Glycerol 3-phosphate [Mitochondrial Inner Membrane]; transporter: glycerol 3-phosphate transporter (?)
7. Glycerol 3-phosphate + an electron-transfer quinone => Glycerone phosphate + electron-transfer quinol; catalyst: glycerol-3-phosphate dehydrogenase (SDP6); EC 1.1.5.3

Linked pathways:
diacylglycerol and triacylglycerol biosynthesis via TG(18:3(6Z,9Z,12Z)/20:1(11Z)/22:1(13Z))

References:
PMID 22303259, PMID 21477884, PMID 14756771, PMID 12586344, PMID 11130712, PMID 27862469, PMID 11130713